Cardiolipin Biosynthesis CL(8:0/10:0/i-16:0/24:0) (SMP0228454)

Organism: Homo sapiens
Category: Metabolite Pathway / Metabolic

Summary
Cardiolipin (CL) is an important component of the inner mitochondrial membrane where it constitutes about 20% of the total lipid composition. It is essential for the optimal function of numerous enzymes that are involved in mitochondrial energy metabolism (Wikipedia). Cardiolipin biosynthesis occurs mainly in the mitochondria, but there also exists an alternative synthesis route for CDP-diacylglycerol that takes place in the endoplasmic reticulum. This second route may supplement this pathway. All membrane-localized enzymes are coloured dark green in the image. First, dihydroxyacetone phosphate (or glycerone phosphate) from glycolysis is used by the cytosolic enzyme glycerol-3-phosphate dehydrogenase [NAD(+)] to synthesize sn-glycerol 3-phosphate. Second, the mitochondrial outer membrane enzyme glycerol-3-phosphate acyltransferase esterifies an acyl-group to the sn-1 position of sn-glycerol 3-phosphate to form 1-acyl-sn-glycerol 3-phosphate (lysophosphatidic acid or LPA). Third, the enzyme 1-acyl-sn-glycerol-3-phosphate acyltransferase converts LPA into phosphatidic acid (PA or 1,2-diacyl-sn-glycerol 3-phosphate) by esterifying an acyl-group to the sn-2 position of the glycerol backbone. PA is then transferred to the inner mitochondrial membrane to continue cardiolipin synthesis. Fourth, magnesium-dependent phosphatidate cytidylyltransferase catalyzes the conversion of PA into CDP-diacylglycerol. Fifth, CDP-diacylglycerol--glycerol-3-phosphate 3-phosphatidyltransferase synthesizes phosphatidylglycerophosphate (PGP). Sixth, phosphatidylglycerophosphatase and protein-tyrosine phosphatase dephosphorylates PGP to form phosphatidylglycerol (PG). Last, cardiolipin synthase catalyzes the synthesis of cardiolipin by transferring a phosphatidyl group from a second CDP-diacylglycerol to PG. It requires a divalent metal cation cofactor.

Proteins
Glycerol-3-phosphate dehydrogenase [NAD(+)], cytoplasmic (GPD1, P21695); 1-Acyl-sn-glycerol-3-phosphate acyltransferase epsilon (AGPAT5, Q9NUQ2); Phosphatidate cytidylyltransferase 2 (CDS2, O95674); CDP-diacylglycerol--glycerol-3-phosphate 3-phosphatidyltransferase, mitochondrial (PGS1, Q32NB8); Phosphatidylglycerophosphatase and protein-tyrosine phosphatase 1 (PTPMT1, Q8WUK0); Cardiolipin synthase (CRLS1, Q9UJA2); Glycerol-3-phosphate acyltransferase

Genes in the diagram
GPAM

Metabolites
Coenzyme A; Cytidine monophosphate; Cytidine triphosphate; Decanoyl-CoA; Dihydroxyacetone phosphate; Glycerol 3-phosphate; Hydrogen Ion; LysoPA(8:0/0:0); NAD; NADH; Octanoyl-CoA; PA(8:0/10:0); PG(16:0/16:0); Phosphate; Pyrophosphate; Water

Reactions among these elements
1. Dihydroxyacetone phosphate + NADH => Glycerol 3-phosphate + NAD; catalyst: Glycerol-3-phosphate dehydrogenase [NAD(+)], cytoplasmic (GPD1)
2. Octanoyl-CoA + Glycerol 3-phosphate => Coenzyme A + LysoPA(8:0/0:0); catalyst: Glycerol-3-phosphate acyltransferase (GPAM)

References
PMID 16678169, PMID 21173190, PMID 22409430, PMID 18238778, PMID 24549054, PMID 7772607, PMID 14702039, PMID 17974005